UDP-N-acetylmuramoyl-pentapeptide biosynthesis II (lysine-containing) in an organism or community that the file does not name
Subsystem of agita_genomic (mishakula-group/Dechloromonas_agitata_GSM), a genome-scale metabolic model of an organism or community that the file does not name. It holds 8 reactions and 7 genes.

reaction | equation | compartment | EC | gene rule | PMID
UAGCVT: Phosphoenolpyruvate:UDP-N-acetyl-D-glucosamine 1-carboxyvinyl-transferase | Phosphoenolpyruvate-c0 + UDP-N-acetylglucosamine-c0 -> Phosphate-c0 + UDP-N-acetylglucosamine enolpyruvate-c0 | cytosol | 2.5.1.7 | NZ_KI912532_1_1772876_1774108 | -
rxn02285_c0: UDP-N-acetylmuramate:NADP+ oxidoreductase | H+-c0 + NADPH-c0 + UDP-N-acetylglucosamine enolpyruvate-c0 -> NADP-c0 + UDP-MurNAc-c0 | cytosol | 1.3.1.98, 1.1.1.158 | NZ_KI912532_1_834036_835031 | -
rxn02284_c0: UDP-N-acetylmuramate:NADP+ oxidoreductase | NAD-c0 + UDP-MurNAc-c0 -> H+-c0 + NADH-c0 + UDP-N-acetylglucosamine enolpyruvate-c0 | cytosol | 1.3.1.98, 1.1.1.158 | NZ_KI912532_1_834036_835031 | - Closed in the default model.
rxn02286_c0: UDP-N-acetylmuramate:L-alanine ligase (ADP-forming) | ATP-c0 + L-Alanine-c0 + UDP-MurNAc-c0 -> Phosphate-c0 + H+-c0 + ADP-c0 + UDP-N-acetylmuramoyl-L-alanine-c0 | cytosol | 6.3.2.8 | NZ_KI912532_1_1689331_1690701 | -
UAMAGS: UDP-N-acetylmuramoyl-L-alanine:D-glutamate ligase(ADP-forming) | ATP-c0 + D-Glutamate-c0 + UDP-N-acetylmuramoyl-L-alanine-c0 -> Phosphate-c0 + H+-c0 + ADP-c0 + UDP-N-acetylmuramoyl-L-alanyl-D-glutamate-c0 | cytosol | 6.3.2.9 | NZ_KI912532_1_1685788_1687110 | -
rxn02009_c0: UDP-N-acetylmuramoyl-L-alanyl-D-glutamate:L-lysine gamma-ligase (ADP-forming) | ATP-c0 + L-Lysine-c0 + UDP-N-acetylmuramoyl-L-alanyl-D-glutamate-c0 -> Phosphate-c0 + H+-c0 + ADP-c0 + UDP-N-acetylmuramoyl-L-alanyl-D-glutamyl-L-lysine-c0 | cytosol | 6.3.2.7 | NZ_KI912532_1_1681850_1683277 | -
ALAALAr: D-alanine:D-alanine ligase (ADP-forming) | ATP-c0 + 2 D-Alanine-c0 -> Phosphate-c0 + H+-c0 + ADP-c0 + Ala-Ala-c0 | cytosol | 6.3.2.4 | NZ_KI912532_1_1690722_1691612 | -
rxn03164_c0: UDP-N-acetylmuramoyl-L-alanyl-D-glutamyl-meso-2,6-diaminoheptanedioate:D-alanyl-D-alanine ligase(ADP-forming) | ATP-c0 + Ala-Ala-c0 + UDP-N-acetylmuramoyl-L-alanyl-D-gamma-glutamyl-meso-2-6-diaminopimelate -> Phosphate-c0 + H+-c0 + ADP-c0 + UDP-N-acetylmuramoyl-L-alanyl-D-glutamyl-6-carboxy-L-lysyl-D-alanyl- D-alanine-c0 | cytosol | 6.3.2.10 | NZ_KI912532_1_1683355_1684656 | -

Genes: NZ_KI912532_1_1772876_1774108, NZ_KI912532_1_1690722_1691612, NZ_KI912532_1_1685788_1687110, NZ_KI912532_1_1681850_1683277, NZ_KI912532_1_834036_835031, NZ_KI912532_1_1689331_1690701, NZ_KI912532_1_1683355_1684656